Folate biosynthesis in Ligilactobacillus ruminis SPM0211
Subsystem of Lactobacillus ruminis SPM0211 (Tjmoutinho/Lactobacillus), a genome-scale metabolic model of Ligilactobacillus ruminis SPM0211. It holds 5 reactions and 3 genes.
The model file names no subsystems; reactions are grouped by the subsystem or pathway that their identifiers have in BiGG, VMH, KEGG or MetaCyc, so a group may be only a fragment of its pathway.

- ABEE + 2-Amino-4-hydroxy-6-hydroxymethyl-7-8-dihydropteridinediphosphate => PPi + H+ + Dihydropteroate in the cytosol. 2-amino-4-hydroxy-6-hydroxymethyl-7,8-dihydropteridine-diphosphate:4-aminobenzoate 2-amino-4-hydroxydihydropteridine-6-methenyltransferase (EC 2.5.1.15), encoded by 1040964_._3_._peg_._1654.
- ABEE + 6-hydroxymethyl dihydropterin <=> H2O + Dihydropteroate in the cytosol. 2-amino-4-hydroxy-6-hydroxymethyl-7,8-dihydropteridine:4-aminobenzoate 2-amino-4-hydroxydihydropteridine-6-methenyltransferase (EC 2.5.1.15), encoded by 1040964_._3_._peg_._1654.
- ATP + L-Glutamate + Dihydropteroate => ADP + Phosphate + H+ + Dihydrofolate in the cytosol. 7,8-dihydropteroate:L-glutamate ligase (ADP-forming) (EC 6.3.2.12, 6.3.2.17), encoded by 1040964_._3_._peg_._585 and 1040964_._3_._peg_._585.
- L-Glutamine + Chorismate <=> L-Glutamate + ADC in the cytosol. chorismate:L-glutamine aminotransferase (EC 2.6.1.85), encoded by 1040964_._3_._peg_._58.
- ATP + L-Glutamate + Tetrahydrofolate => ADP + Phosphate + H+ + THF-L-glutamate in the cytosol. Tetrahydrofolate:L-glutamate gamma-ligase (ADP-forming) (EC 6.3.2.17), encoded by 1040964_._3_._peg_._585 and 1040964_._3_._peg_._585.